One subsystem of Path2Models BMID000000141366, a genome-scale metabolic model of Staphylococcus saprophyticus subsp. saprophyticus (strain ATCC 15305 / DSM 20229): 14 reactions and 13 genes.
The model assigns no subsystems; reactions are grouped by the KEGG pathway of their KEGG reaction, so a group may be only a fragment of its pathway. Arrows are two-way because the pipeline did not curate directions.

1. acyl-CoA:sn-glycerol-3-phosphate 1-O-acyltransferase, EC 2.3.1.15
   CoA + 1-acyl-sn-glycerol 3-phosphate <=> acyl-CoA + sn-glycerol 3-phosphate(2-)  (intracellular)
   Genes: plsY [SSP1405] or plsX [SSP1540]
   KEGG R00851

2. sn-Glycero-3-phosphoethanolamine glycerophosphohydrolase, EC 3.1.4.2, 3.1.4.46
   H2O + sn-glycero-3-phosphoethanolamine zwitterion <=> H(+) + ethanolamine + sn-glycerol 3-phosphate(2-)  (intracellular)
   Genes: SSP_RS00835 [SSP0170] or SSP_RS05340 [SSP1042] or SSP_RS08400 [SSP1667] or SSP_RS09125 [SSP1816]
   KEGG R01470

3. sn-Glycerol-3-phosphate:NAD+ 2-oxidoreductase, EC 1.1.1.261, 1.1.1.8, 1.1.1.94
   H(+) + NADH(2-) + glycerone phosphate <=> sn-glycerol 3-phosphate(2-) + NAD(+)  (intracellular)
   Genes: SSP_RS06475 [SSP1272]
   KEGG R00842

4. sn-Glycerol-3-phosphate:NADP+ 2-oxidoreductase, EC 1.1.1.261, 1.1.1.94
   H(+) + NADPH + glycerone phosphate <=> NADP(+) + sn-glycerol 3-phosphate(2-)  (intracellular)
   Genes: SSP_RS06475 [SSP1272]
   KEGG R00844

5. sn-Glycerol-3-phosphate:(acceptor) 2-oxidoreductase, EC 1.1.5.3, 1.1.99.5
   H(+) + sn-glycerol 3-phosphate(2-) + FAD <=> H(+) + FADH2 + glycerone phosphate  (intracellular)
   Genes: SSP_RS07400 [SSP1459]
   KEGG R00848

6. CTP:sn-glycerol-3-phosphate cytidylyltransferase, EC 2.7.7.39
   H(+) + diphosphate(3-) + CDP-glycerol(2-) <=> H(+) + CTP(3-) + sn-glycerol 3-phosphate(2-)  (intracellular)
   Genes: tagD [SSP2078]
   KEGG R00856

7. CTP:phosphatidate cytidyltransferase, EC 2.7.7.41
   H(+) + diphosphate(3-) + a CDP-diacylglycerol <=> H(+) + a 1,2-diacylglycerol-3-phosphate + CTP(3-)  (intracellular)
   Genes: SSP_RS07635 [SSP1507]
   KEGG R01799

8. ATP:1,2-diacylglycerol 3-phosphotransferase, EC 2.7.1.107
   H(+) + a 1,2-diacylglycerol-3-phosphate + ADP <=> ATP + 1,2-diacyl-sn-glycerol  (intracellular)
   Genes: SSP_RS06040 [SSP1187]
   KEGG R02240

9. 1,2-diacyl-sn-glycerol 3-phosphate phosphohydrolase, EC 3.1.3.4, 3.1.3.81
   1,2-diacyl-sn-glycerol + phosphate <=> a 1,2-diacylglycerol-3-phosphate + H2O  (intracellular)
   Genes: SSP_RS06040 [SSP1187]
   KEGG R02239

10. CTP:1,2-diacyl-sn-glycerol 3-phosphotransferase, EC 2.7.1.174
   H(+) + a 1,2-diacylglycerol-3-phosphate + CDP <=> 1,2-diacyl-sn-glycerol + CTP(3-)  (intracellular)
   Genes: SSP_RS06040 [SSP1187]
   KEGG R09944

11. sn-Glycero-3-phosphocholine glycerophosphohydrolase, EC 3.1.4.2, 3.1.4.46
   H2O + L-alpha-glycerophosphocholine <=> H(+) + sn-glycerol 3-phosphate(2-) + choline  (intracellular)
   Genes: SSP_RS00835 [SSP0170] or SSP_RS05340 [SSP1042] or SSP_RS08400 [SSP1667] or SSP_RS09125 [SSP1816]
   KEGG R01030

12. CDP-diacylglycerol:sn-glycerol-3-phosphate 3-phosphatidyltransferase, EC 2.7.8.5
   H(+) + CMP + 3-(3-sn-phosphatidyl)-sn-glycerol 1-phosphate <=> a CDP-diacylglycerol + sn-glycerol 3-phosphate(2-)  (intracellular)
   Genes: pgsA [SSP1482]
   KEGG R01801

13. CDP-diacylglycerol:phosphatidylglycerol 3-phosphatidyltransferase, EC 2.7.8.-, 2.7.8.5
   H(+) + CMP + a cardiolipin <=> a CDP-diacylglycerol + sn-glycerol 3-phosphate(2-)  (intracellular)
   Genes: cls [SSP0185] or cls [SSP0795]
   KEGG R02030

14. R07390, EC 2.7.8.-
   alditol + a cardiolipin <=> 2 sn-glycerol 3-phosphate(2-)  (intracellular)
   Genes: cls [SSP0185] or cls [SSP0795]
   KEGG R07390

Subsystem: Glycerophospholipid metabolism